Vitamin B6 metabolism in an organism or community that the file does not name
Subsystem of allOutput (diCenzo-GC/S_meliloti_pSymA_swapping), a genome-scale metabolic model of an organism or community that the file does not name. It holds 12 reactions and 10 genes.
The model file names no subsystems; reactions are grouped by the subsystem or pathway that their identifiers have in BiGG, VMH, KEGG or MetaCyc, so a group may be only a fragment of its pathway.

1. rxn05144
   Glyceraldehyde3-phosphate + L-Glutamine + D-Ribulose5-phosphate => Pyridoxal phosphate + 3 H2O + 2 H+ + Phosphate + L-Glutamate  (cytosol)
   Genes: Annotated_BL225C.CDS.9038

2. ATP:pyridoxal 5'-phosphotransferase, EC 2.7.1.35
   ATP + Pyridoxal <=> Pyridoxal phosphate + ADP  (cytosol)
   Genes: Annotated_BL225C.CDS.10220

3. O-Phospho-4-hydroxy-L-threonine:2-oxoglutarate aminotransferase, EC 2.6.1.52
   2-Oxoglutarate + 4-(Phosphonooxy)-threonine <=> L-Glutamate + 2-Oxo-3-hydroxy-4-phosphobutanoate  (cytosol)
   Genes: Annotated_BL225C.CDS.9695

4. D-erythrose 4-phosphate:NAD+ oxidoreductase, EC 1.2.1.72
   NAD + H2O + D-Erythrose4-phosphate => NADH + 2 H+ + 4-Phosphoerythronate  (cytosol)
   Genes: Annotated_BL225C.CDS.9728

5. ATP:pyridoxal 5'-phosphotransferase, EC 2.7.1.-, 2.7.1.35
   ATP + Pyridoxol <=> ADP + Pyridoxine phosphate  (cytosol)
   Genes: Annotated_BL225C.CDS.10220

6. Pyridoxine 5-phosphate:oxygen oxidoreductase (deaminating), EC 1.4.3.5
   O2 + Pyridoxine phosphate => Pyridoxal phosphate + H2O2  (cytosol)
   Genes: Annotated_BL225C.CDS.7652

7. ATP:pyridoxal 5'-phosphotransferase, EC 2.7.1.35
   ATP + PM <=> ADP + Pyridoxamine phosphate  (cytosol)
   Genes: Annotated_BL225C.CDS.10220

8. Pyridoxamine-5'-phosphate:oxygen oxidoreductase (deaminating), EC 1.4.3.5
   H2O + O2 + Pyridoxamine phosphate => Pyridoxal phosphate + NH3 + H2O2  (cytosol)
   Genes: Annotated_BL225C.CDS.7652

9. O-Phospho-4-hydroxy-L-threonine phospho-lyase (adding water), EC 4.2.3.1
   H2O + 4-(Phosphonooxy)-threonine => H+ + Phosphate + 4-Hydroxy-L-threonine  (cytosol)
   Genes: Annotated_BL225C.CDS.11961 or Annotated_BL225C.CDS.7679

10. NAD-dependent threonine 4-phosphate dehydrogenase, EC 1.1.1.262
   NAD + 4-(Phosphonooxy)-threonine <=> NADH + H+ + 2-Amino-3-oxo-4-phosphonooxybutyrate  (cytosol)
   Genes: Annotated_BL225C.CDS.13471 or Annotated_BL225C.CDS.13228 or Annotated_BL225C.CDS.7915

11. rxn05116
   H+ + 2-Amino-3-oxo-4-phosphonooxybutyrate => CO2 + 3-Amino-2-oxopropyl phosphate  (cytosol)
   Genes: unknown gene (can also be spontaneous)

12. pyridoxine 5'-phosphate synthase, EC 2.6.99.2
   1-deoxy-D-xylulose5-phosphate + 3-Amino-2-oxopropyl phosphate => 2 H2O + 2 H+ + Phosphate + Pyridoxine phosphate  (cytosol)
   Genes: Annotated_BL225C.CDS.9038